One subsystem of 2702.462 (emmamglass/bacterialvaginosis_interactions), a genome-scale metabolic model of Gardnerella vaginalis: 4 reactions and 4 genes.
The model file names no subsystems; reactions are grouped by the subsystem or pathway that their identifiers have in BiGG, VMH, KEGG or MetaCyc, so a group may be only a fragment of its pathway.
The model names genes by KEGG entries, such as gva:HMPREF0424_0288. These are probably homologs, not this organism's own genes.

1. ATP:riboflavin 5'-phosphotransferase, EC 2.7.1.26
   Riboflavin + ATP <-> ADP + FMN  (cytosol)
   Genes: gva:HMPREF0424_0288 or sbr:SY1_23010

2. ATP:FMN adenylyltransferase, EC 2.7.7.2
   ATP + FMN -> FAD + PPi  (cytosol)
   Genes: gva:HMPREF0424_0288 or sbr:SY1_23010

3. 5-amino-6-(5-phosphoribitylamino)uracil phosphatase, EC 3.1.3.-, 3.1.3.104
   5-Amino-6--5-phosphoribitylaminouracil + H2O -> 4--1-D-Ribitylamino-5-aminouracil + Phosphate  (cytosol)
   Genes: clt:CM240_0372 or ccb:Clocel_2409

4. FAD nucleotidohydrolase, EC 3.6.1.18, 3.6.1.9
   FAD + H2O -> FMN + AMP + 2 H+  (cytosol)

Subsystem: Riboflavin metabolism